One subsystem of AGORA2 Enterococcus faecium TX0133C, a genome-scale metabolic model of Enterococcus faecium TX0133C, version 2.01: 19 reactions and 2 genes.

- chorismate ⇌ Isochorismate in the cytosol. isochorismate synthase (EC 5.4.99.6), no gene assigned.
- 2-Oxoglutarate + H+ + Isochorismate ⇌ 2-Succinyl-6-hydroxy-2,4-cyclohexadiene-1-carboxylate + CO2 + Pyruvate in the cytosol. 2 succinyl 6 hydroxy 2 4 cyclohexadiene 1 carboxylate synthase (EC 4.2.99.20, 2.2.1.9), no gene assigned.
- 2-Succinyl-6-hydroxy-2,4-cyclohexadiene-1-carboxylate → H2O + o-Succinylbenzoate in the cytosol. O-succinylbenzoate-CoA synthase (EC 4.2.1.-), no gene assigned.
- ATP + CoA + o-Succinylbenzoate → AMP + Diphosphate + O-Succinylbenzoyl-CoA in the cytosol. o-succinylbenzoate-CoA ligase (EC 6.2.1.26), no gene assigned.
- H+ + O-Succinylbenzoyl-CoA → 1,4-Dihydroxy-2-naphthoyl-CoA + H2O in the cytosol. 1,4-dihydroxy-2-naphthoyl-CoA synthase, no gene assigned.
- 1,4-Dihydroxy-2-naphthoyl-CoA + H2O → CoA + 1,4-Dihydroxy-2-naphthoate + H+ in the cytosol. 1,4-dihydroxy-2-naphthoyl-CoA hydrolase, no gene assigned.
- 1,4-Dihydroxy-2-naphthoate + all-trans-Octaprenyl diphosphate → 2-Demethylmenaquinone 8 + CO2 + H+ + Diphosphate in the cytosol. 1,4-dihydroxy-2-naphthoate octaprenyltransferase, encoded by 749525.3.1587.peg.
- 2-Demethylmenaquinone 8 + S-Adenosyl-L-methionine ⇌ S-Adenosyl-L-homocysteine + H+ + Menaquinone 8 in the cytosol. S-adenosylmethione:2-demthylmenaquinone methyltransferase (menaquinone 8), no gene assigned.
- S-Adenosyl-L-homocysteine + Menaquinol 7 + NADP+ → 2-Demethylmenaquinone 7 + S-Adenosyl-L-methionine + NADPH in the cytosol. S-adenosylmethione,2-demthylmenaquinone methyltransferase (menaquinone 7), no gene assigned.
- 2-Demethylmenaquinone 7 + CO2 + NADH + Diphosphate → 1,4-Dihydroxy-2-naphthoate + all-trans-Heptaprenyl diphosphate + NAD+ in the cytosol. 1,4-dihydroxy-2-naphthoate polyprenyltransferase (EC 2.5.1.74), no gene assigned.
- 1,4-Dihydroxy-2-naphthoate + H+ + all-trans-Octaprenyl diphosphate → 2-Demethylmenaquinol 8 + CO2 + Diphosphate in the cytosol. 1,4-dihydroxy-2-naphthoate octaprenyltransferase (EC 2.5.1.74), no gene assigned.
- 2-Demethylmenaquinol 8 + S-Adenosyl-L-methionine → S-Adenosyl-L-homocysteine + H+ + Menaquinol 8 in the cytosol. S-adenosylmethione:2-demthylmenaquinole methyltransferase (menaquinone 8) (EC 2.1.1.163), no gene assigned.
- 2-Octaprenyl-3-methyl-5-hydroxy-6-methoxy-1,4-benzoquinol + S-Adenosyl-L-methionine → S-Adenosyl-L-homocysteine + H+ + Ubiquinol-8 in the cytosol. 3-Dimethylubiquinonol 3-methyltransferase (EC 2.1.1.64), no gene assigned.
- 2-Octaprenyl-6-methoxy-1,4-benzoquinol + S-Adenosyl-L-methionine → 2-Octaprenyl-3-methyl-6-methoxy- 1,4-benzoquinol + S-Adenosyl-L-homocysteine + H+ in the cytosol. 2-Octaprenyl-6-methoxy-benzoquinol methylase (EC 2.1.1.201), no gene assigned.
- 2-Octaprenyl-3-methyl-6-methoxy- 1,4-benzoquinol + 2 ATP + 3 H2O + NAD+ → 2-Octaprenyl-3-methyl-5-hydroxy-6-methoxy-1,4-benzoquinol + 2 ADP + 3 H+ + NADH + 2 phosphate in the cytosol. 2-Octaprenyl-3-methyl-6-methoxy-1,4-benzoquinol hydroxylase (anaerobic) (EC 1.14.13.-), no gene assigned.
- O-Succinylbenzoyl-CoA → CoA + 1,4-Dihydroxy-2-naphthoate in the cytosol. naphthoate synthase (EC 4.1.3.36), no gene assigned.
- 2-Octaprenyl-6-methoxyphenol + 2 ATP + 3 H2O + NAD+ → 2-Octaprenyl-6-methoxy-1,4-benzoquinol + 2 ADP + 3 H+ + NADH + 2 phosphate in the cytosol. 2-octaprenyl-6-methoxyphenol hydroxylase (anaerobic) (EC 1.14.13.-), no gene assigned.
- 3-Octaprenyl-4-hydroxybenzoate + H+ → 2-Octaprenylphenol + CO2 in the cytosol. Octaprenyl-hydroxybenzoate decarboxylase (EC 4.1.1.-), encoded by 749525.3.2753_6.peg.
- 2-Octaprenylphenol + 2 ATP + 3 H2O + NAD+ → 2-Octaprenyl-6-hydroxyphenol + 2 ADP + 3 H+ + NADH + 2 phosphate in the cytosol. 2-Octaprenylphenol hydroxylase (anaerobic), no gene assigned.

Subsystem: Ubiquinone and other terpenoid-quinone biosynthesis